Path2Models BMID000000140380: Glycerolipid metabolism
Organism: Prochlorococcus marinus (strain MIT 9211)
11 reactions and 9 genes.
The model assigns no subsystems; reactions are grouped by the KEGG pathway of their KEGG reaction, so a group may be only a fragment of its pathway. Arrows are two-way because the pipeline did not curate directions.

1. ATP:(R)-glycerate 3-phosphotransferase, EC 2.7.1.31
   H(+) + 3-phospho-D-glycerate + ADP <=> D-glycerate + ATP  (intracellular)
   Genes: P9211_06771

2. D-Glyceraldehyde:NAD+ oxidoreductase, EC 1.2.1.3
   H2O + D-glyceraldehyde + NAD(+) <=> 2 H(+) + NADH(2-) + D-glycerate  (intracellular)
   Genes: P9211_03681

3. UDP-6-sulfo-6-deoxyglucose sulfohydrolase, EC 3.13.1.1
   H2O + UDP-alpha-D-6-sulfoquinovose <=> UDP-D-glucose(2-) + HSO(3)(-)  (intracellular)
   Genes: P9211_17921

4. UDPglucose:1,2-diacylglycerol 3-D-glucosyltransferase, EC 2.4.1.157
   H(+) + UDP + 3-D-Glucosyl-1,2-diacylglycerol <=> UDP-D-glucose(2-) + 1,2-diacyl-sn-glycerol  (intracellular)
   Genes: P9211_17851

5. triacylglycerol acylhydrolase, EC 3.1.1.3, 3.1.1.34, 3.1.1.79
   H2O + a triacylglycerol <=> H(+) + 1,2-diacyl-sn-glycerol + fatty acid anion  (intracellular)
   Genes: P9211_10581

6. 1,2-diacyl-sn-glycerol acylhydrolase, EC 3.1.1.-, 3.1.1.3, 3.1.1.79
   H2O + 1,2-diacyl-sn-glycerol <=> H(+) + a monoacylglycerol + fatty acid anion  (intracellular)
   Genes: P9211_10581

7. ATP:1,2-diacylglycerol 3-phosphotransferase, EC 2.7.1.107
   H(+) + a 1,2-diacylglycerol-3-phosphate + ADP <=> ATP + 1,2-diacyl-sn-glycerol  (intracellular)
   Genes: P9211_02011

8. 1,2-diacyl-sn-glycerol 3-phosphate phosphohydrolase, EC 3.1.3.4, 3.1.3.81
   1,2-diacyl-sn-glycerol + phosphate <=> a 1,2-diacylglycerol-3-phosphate + H2O  (intracellular)
   Genes: P9211_02011

9. acyl-CoA:1-acyl-sn-glycerol-3-phosphate 2-O-acyltransferase, EC 2.3.1.51
   a 1,2-diacylglycerol-3-phosphate + CoA <=> 1-acyl-sn-glycerol 3-phosphate + acyl-CoA  (intracellular)
   Genes: P9211_01521

10. acyl-CoA:sn-glycerol-3-phosphate 1-O-acyltransferase, EC 2.3.1.15
   CoA + 1-acyl-sn-glycerol 3-phosphate <=> acyl-CoA + sn-glycerol 3-phosphate(2-)  (intracellular)
   Genes: P9211_01491 or P9211_13811

11. acyl-CoA:1,2-diacyl-sn-glycerol O-acyltransferase, EC 2.3.1.20
   CoA + a triacylglycerol <=> acyl-CoA + 1,2-diacyl-sn-glycerol  (intracellular)
   Genes: P9211_10581